D-Glutamine and D-glutamate metabolism in Dyadobacter fermentans DSM 18053
Subsystem of KBase model GCF_000023125.1, a genome-scale metabolic model of Dyadobacter fermentans DSM 18053. It holds 3 reactions and 3 genes.
The model file names no subsystems; reactions are grouped by the subsystem or pathway that their identifiers have in BiGG, VMH, KEGG or MetaCyc, so a group may be only a fragment of its pathway.

- ATP + L-Alanine + UDP-MurNAc → ADP + Phosphate + H+ + UDP-N-acetylmuramoyl-L-alanine in the cytosol. UDP-N-acetylmuramate:L-alanine ligase (ADP-forming) (EC 6.3.2.8), encoded by DFER_RS17295. KEGG R03193.
- ATP + D-Glutamate + UDP-N-acetylmuramoyl-L-alanine → ADP + Phosphate + H+ + UDP-N-acetylmuramoyl-L-alanyl-D-glutamate in the cytosol. UDP-N-acetylmuramoyl-L-alanine:D-glutamate ligase(ADP-forming) (EC 6.3.2.9), encoded by DFER_RS17310. KEGG R02783.
- L-Glutamate ⇌ D-Glutamate in the cytosol. glutamate racemase (EC 5.1.1.3), encoded by DFER_RS17155. KEGG R00260.